One subsystem of PJ (cumbof/muODE), a genome-scale metabolic model of an organism or community that the file does not name: 6 reactions and 2 genes.

1. L-Glutamate 5-semialdehyde:NAD+ oxidoreductase, EC 1.2.1.88
   H2O + NAD + L-Glutamate5-semialdehyde → 2 H+ + NADH + L-Glutamate  (cytosol)
   Genes: CP102285_1_1276 or CP102285_1_26

2. (S)-1-pyrroline-5-carboxylate:NAD+ oxidoreductase, EC 1.2.1.88
   2 H2O + NAD + 1-Pyrroline-5-carboxylate → H+ + NADH + L-Glutamate  (cytosol)
   Genes: CP102285_1_1276 or CP102285_1_26

3. (S)-1-pyrroline-5-carboxylate:NADP+ oxidoreductase, EC 1.2.1.88
   2 H2O + NADP + 1-Pyrroline-5-carboxylate → H+ + NADPH + L-Glutamate  (cytosol)
   Genes: CP102285_1_1276 or CP102285_1_26

4. L-1-Pyrroline-3-hydroxy-5-carboxylate:NAD+ oxidoreductase, EC 1.2.1.88
   2 H2O + NAD + 3-Hydroxy-L-1-pyrroline-5-carboxylate ⇌ H+ + NADH + 4-Hydroxy-L-glutamate  (cytosol)
   Genes: CP102285_1_1276 or CP102285_1_26

5. L-1-Pyrroline-3-hydroxy-5-carboxylate:NADP+ oxidoreductase, EC 1.2.1.88
   2 H2O + NADP + 3-Hydroxy-L-1-pyrroline-5-carboxylate ⇌ H+ + NADPH + 4-Hydroxy-L-glutamate  (cytosol)
   Genes: CP102285_1_1276 or CP102285_1_26

6. L-erythro-4-Hydroxyglutamate:NAD+ oxidoreductase, EC 1.2.1.88
   2 H+ + NADH + 4-Hydroxy-L-glutamate ⇌ H2O + NAD + L-4-Hydroxyglutamatesemialdehyde  (cytosol)
   Genes: CP102285_1_1276 or CP102285_1_26

Genes: CP102285_1_1276, CP102285_1_26

Subsystem: L-proline degradation I